A KEGG organism pathway
Organism: Xanthomonas translucens pv. undulosa (Prokaryotes > Bacteria > other Gammaproteobacteria > Xanthomonas) (part 3 of 3)
The steps and any description are KEGG's general ones. This genome's genes are matched to them by orthology.

Further reactions:
* sn-Glycerol 3-phosphate <=> Glycerone phosphate. sn-Glycerol 3-phosphate + NADP+ <=> Glycerone phosphate + NADPH + H+ (R00844, EC 1.1.1.94). Catalysed by glycerol-3-phosphate dehydrogenase (NAD(P)+): FD63_01065.
* sn-Glycerol 3-phosphate <=> Glycerone phosphate. sn-Glycerol 3-phosphate + FAD <=> Glycerone phosphate + FADH2 (R00848, EC 1.1.5.3). Catalysed by glycerol-3-phosphate dehydrogenase: FD63_18310.
* sn-Glycerol 3-phosphate <=> 1-Acyl-sn-glycerol 3-phosphate. sn-Glycerol 3-phosphate + Acyl-CoA <=> 1-Acyl-sn-glycerol 3-phosphate + CoA (R00851, EC 2.3.1.15). Catalysed by glycerol-3-phosphate O-acyltransferase: FD63_19330.
* D-Ribulose 5-phosphate <=> D-Xylulose 5-phosphate (R01529, EC 5.1.3.1). Catalysed by ribulose-phosphate 3-epimerase: FD63_17960.
* 2-Polyprenyl-6-methoxyphenol <=> 2-Polyprenyl-6-methoxy-1,4-benzoquinone. 2-Polyprenyl-6-methoxyphenol + Oxygen <=> 2-Polyprenyl-6-methoxy-1,4-benzoquinone + H2O (R08773, EC 1.14.13.-). Catalysed by 2-octaprenyl-6-methoxyphenol hydroxylase: FD63_03485.
* 2-Polyprenyl-6-methoxy-1,4-benzoquinone <=> 2-Polyprenyl-3-methyl-6-methoxy-1,4-benzoquinone. 2-Polyprenyl-6-methoxy-1,4-benzoquinone + S-Adenosyl-L-methionine <=> 2-Polyprenyl-3-methyl-6-methoxy-1,4-benzoquinone + S-Adenosyl-L-homocysteine (R08774). Catalysed by demethylmenaquinone methyltransferase / 2-methoxy-6-polyprenyl-1,4-benzoquinol methylase: FD63_03050.
* 2-Polyprenyl-3-methyl-6-methoxy-1,4-benzoquinone <=> 2-Polyprenyl-3-methyl-5-hydroxy-6-methoxy-1,4-benzoquinone. 2-Polyprenyl-3-methyl-6-methoxy-1,4-benzoquinone + Reduced acceptor + Oxygen <=> 2-Polyprenyl-3-methyl-5-hydroxy-6-methoxy-1,4-benzoquinone + Acceptor + H2O (R08775, EC 1.14.13.-). Catalysed by 3-demethoxyubiquinol 3-hydroxylase: FD63_03490; 3-demethoxyubiquinol 3-hydroxylase: FD63_17880.
* D-Fructose 6-phosphate <=> D-Fructose 1,6-bisphosphate. ATP + D-Fructose 6-phosphate <=> ADP + D-Fructose 1,6-bisphosphate (R00756, EC 2.7.1.11). Catalysed by ATP-dependent phosphofructokinase / diphosphate-dependent phosphofructokinase: FD63_15265.
* D-Fructose 1,6-bisphosphate <=> Glycerone phosphate + D-Glyceraldehyde 3-phosphate (R01068, EC 4.1.2.13). Catalysed by fructose-bisphosphate aldolase, class I: FD63_14870.
* D-Glyceraldehyde 3-phosphate <=> Glycerone phosphate (R01015, EC 5.3.1.1). Catalysed by triosephosphate isomerase (TIM): FD63_06905.
* D-Glyceraldehyde 3-phosphate <=> 3-Phospho-D-glyceroyl phosphate. D-Glyceraldehyde 3-phosphate + Orthophosphate + NAD+ <=> 3-Phospho-D-glyceroyl phosphate + NADH + H+ (R01061, EC 1.2.1.12). Catalysed by glyceraldehyde 3-phosphate dehydrogenase (phosphorylating): FD63_14920.
* D-Glyceraldehyde 3-phosphate + D-Fructose 6-phosphate <=> D-Erythrose 4-phosphate + D-Xylulose 5-phosphate. D-Fructose 6-phosphate + D-Glyceraldehyde 3-phosphate <=> D-Erythrose 4-phosphate + D-Xylulose 5-phosphate (R01067, EC 2.2.1.1). Catalysed by transketolase: FD63_15020.
* D-Glyceraldehyde 3-phosphate + Sedoheptulose 7-phosphate <=> D-Xylulose 5-phosphate + D-Ribose 5-phosphate. Sedoheptulose 7-phosphate + D-Glyceraldehyde 3-phosphate <=> D-Ribose 5-phosphate + D-Xylulose 5-phosphate (R01641, EC 2.2.1.1). Catalysed by transketolase: FD63_15020.
* D-Ribose 5-phosphate <=> 5-Phospho-alpha-D-ribose 1-diphosphate. ATP + D-Ribose 5-phosphate <=> AMP + 5-Phospho-alpha-D-ribose 1-diphosphate (R01049, EC 2.7.6.1). Catalysed by ribose-phosphate pyrophosphokinase: FD63_03690.
* D-Ribose 5-phosphate <=> D-Ribulose 5-phosphate (R01056, EC 5.3.1.6). Catalysed by ribose 5-phosphate isomerase A: FD63_15140; ribose 5-phosphate isomerase B: FD63_00350.
* D-Glyceraldehyde 3-phosphate + Sedoheptulose 7-phosphate <=> D-Erythrose 4-phosphate + D-Fructose 6-phosphate. Sedoheptulose 7-phosphate + D-Glyceraldehyde 3-phosphate <=> D-Erythrose 4-phosphate + D-Fructose 6-phosphate (R08575, EC 2.2.1.2). Catalysed by transaldolase: FD63_03560.
* D-Fructose 6-phosphate <=> D-Fructose 1,6-bisphosphate. D-Fructose 1,6-bisphosphate + H2O <=> D-Fructose 6-phosphate + Orthophosphate (R00762, EC 3.1.3.11). Catalysed by fructose-1,6-bisphosphatase I: FD63_00100.
* D-Fructose 6-phosphate <=> D-Fructose 1,6-bisphosphate. Diphosphate + D-Fructose 6-phosphate <=> Orthophosphate + D-Fructose 1,6-bisphosphate (R00764, EC 2.7.1.90). Catalysed by ATP-dependent phosphofructokinase / diphosphate-dependent phosphofructokinase: FD63_15265.
* L-2-Aminoadipate <=> 2-Oxoadipate. L-2-Aminoadipate + 2-Oxoglutarate <=> 2-Oxoadipate + L-Glutamate (R01939, EC 2.6.1.39). Catalysed by 2-aminoadipate transaminase: FD63_09935.
* 2-Oxoadipate <=> Glutaryl-CoA. 2-Oxoadipate + CoA + NAD+ <=> Glutaryl-CoA + CO2 + NADH + H+ (R01933, EC 1.2.1.-). Catalysed by dihydrolipoyl dehydrogenase: FD63_08590, FD63_16940; 2-oxoglutarate dehydrogenase E2 component (dihydrolipoamide succinyltransferase): FD63_08595.
* Glutaryl-CoA <=> Crotonoyl-CoA. Glutaryl-CoA + Electron-transferring flavoprotein <=> Crotonoyl-CoA + Reduced electron-transferring flavoprotein + CO2 (R02488, EC 1.3.8.6). Catalysed by glutaryl-CoA dehydrogenase: FD63_08410.
* Indole <=> L-Tryptophan. L-Serine + Indole <=> L-Tryptophan + H2O (R00674, EC 4.2.1.20). Catalysed by tryptophan synthase alpha chain: FD63_06870; tryptophan synthase beta chain: FD63_06860.
* S-Adenosyl-L-methionine <=> S-Adenosylmethioninamine. S-Adenosyl-L-methionine + H+ <=> S-Adenosylmethioninamine + CO2 (R00178, EC 4.1.1.50). Catalysed by S-adenosylmethionine decarboxylase: FD63_17895.
* L-Arginine <=> Agmatine. L-Arginine <=> Agmatine + CO2 (R00566, EC 4.1.1.19). Catalysed by arginine decarboxylase: FD63_01800.
* Prephenate <=> 3-(4-Hydroxyphenyl)pyruvate. Prephenate + NAD+ <=> 3-(4-Hydroxyphenyl)pyruvate + CO2 + NADH + H+ (R01728, EC 1.3.1.12). Catalysed by prephenate dehydrogenase: FD63_08550.
* Isocitrate <=> 2-Oxoglutarate. Isocitrate + NAD+ <=> 2-Oxoglutarate + CO2 + NADH + H+ (R00709, EC 1.1.1.41). Catalysed by isocitrate dehydrogenase (NAD+): FD63_04220.
* Isocitrate <=> Oxalosuccinate. Isocitrate + NADP+ <=> Oxalosuccinate + NADPH + H+ (R01899, EC 1.1.1.42). Catalysed by isocitrate dehydrogenase: FD63_02305.
* Oxalosuccinate <=> 2-Oxoglutarate. Oxalosuccinate <=> 2-Oxoglutarate + CO2 (R00268, EC 1.1.1.42). Catalysed by isocitrate dehydrogenase: FD63_02305.
* (S)-Malate <=> Fumarate. (S)-Malate <=> Fumarate + H2O (R01082, EC 4.2.1.2). Catalysed by fumarate hydratase, class I: FD63_08350; fumarate hydratase, class II: aspA (FD63_08635).
* D-Glucose 1-phosphate <=> alpha-D-Glucose 6-phosphate (R00959, EC 5.4.2.2). Catalysed by phosphomannomutase / phosphoglucomutase: FD63_01870, FD63_16520.
* alpha-D-Glucose 6-phosphate <=> beta-D-Glucose 6-phosphate (R02739, EC 5.1.3.15, 5.3.1.9). Catalysed by glucose-6-phosphate 1-epimerase: FD63_00700; glucose-6-phosphate isomerase: FD63_07615.
* beta-D-Glucose 6-phosphate <=> D-Glucono-1,5-lactone 6-phosphate. beta-D-Glucose 6-phosphate + NADP+ <=> D-Glucono-1,5-lactone 6-phosphate + NADPH + H+ (R02736, EC 1.1.1.363, 1.1.1.49). Catalysed by glucose-6-phosphate 1-dehydrogenase: FD63_09055, FD63_18825.
* D-Glucono-1,5-lactone 6-phosphate <=> 6-Phospho-D-gluconate. D-Glucono-1,5-lactone 6-phosphate + H2O <=> 6-Phospho-D-gluconate (R02035, EC 3.1.1.31). Catalysed by 6-phosphogluconolactonase: FD63_09045.
* 6-Phospho-D-gluconate <=> D-Ribulose 5-phosphate. 6-Phospho-D-gluconate + NADP+ <=> D-Ribulose 5-phosphate + CO2 + NADPH + H+ (R01528, EC 1.1.1.44). Catalysed by 6-phosphogluconate dehydrogenase: FD63_15845.
* 6-Phospho-D-gluconate <=> D-Ribulose 5-phosphate. 6-Phospho-D-gluconate + NAD+ <=> D-Ribulose 5-phosphate + CO2 + NADH + H+ (R10221, EC 1.1.1.343). Catalysed by 6-phosphogluconate dehydrogenase: FD63_15845.
* beta-D-Glucose 6-phosphate <=> D-Glucono-1,5-lactone 6-phosphate. beta-D-Glucose 6-phosphate + NAD+ <=> D-Glucono-1,5-lactone 6-phosphate + NADH + H+ (R10907, EC 1.1.1.363). Catalysed by glucose-6-phosphate 1-dehydrogenase: FD63_09055, FD63_18825.
* alpha-D-Glucose 6-phosphate <=> beta-D-Fructose 6-phosphate (R02740, EC 5.3.1.9). Catalysed by glucose-6-phosphate isomerase: FD63_07615.
* alpha-D-Glucose 6-phosphate <=> D-Fructose 6-phosphate (R13199, EC 5.3.1.9). Catalysed by glucose-6-phosphate isomerase: FD63_07615.
* D-Glucose 1-phosphate <=> D-Glucose 6-phosphate (R08639, EC 5.4.2.2). Catalysed by phosphomannomutase / phosphoglucomutase: FD63_01870, FD63_16520.
* D-Glucose 6-phosphate <=> D-Glucose. ATP + D-Glucose <=> ADP + D-Glucose 6-phosphate (R00299, EC 2.7.1.2). Catalysed by glucokinase: FD63_09050, FD63_13650.
* D-Glucono-1,5-lactone <=> D-Gluconic acid. D-Glucono-1,5-lactone + H2O <=> D-Gluconic acid (R01519, EC 3.1.1.17). Catalysed by gluconolactonase: FD63_19390.
* D-Gluconic acid <=> 6-Phospho-D-gluconate. ATP + D-Gluconic acid <=> ADP + 6-Phospho-D-gluconate (R01737, EC 2.7.1.12). Catalysed by gluconokinase: FD63_19205.
* D-Glucose <=> D-Glucono-1,5-lactone. D-Glucose + Ubiquinone <=> D-Glucono-1,5-lactone + Ubiquinol (R06620, EC 1.1.5.2). Catalysed by quinoprotein glucose dehydrogenase: FD63_14425.
* D-Glucose 6-phosphate <=> D-Fructose 6-phosphate (R00771, EC 5.3.1.9). Catalysed by glucose-6-phosphate isomerase: FD63_07615.
* 1D-myo-Inositol 3-phosphate <=> myo-Inositol. 1D-myo-Inositol 3-phosphate + H2O <=> myo-Inositol + Orthophosphate (R01187, EC 3.1.3.25). Catalysed by myo-inositol-1(or 4)-monophosphatase: FD63_07320.
* Starch <=> D-Glucose 1-phosphate. Starch + Orthophosphate <=> Amylose + D-Glucose 1-phosphate (R02111, EC 2.4.1.1). Catalysed by 4-alpha-glucanotransferase: FD63_02885.
* Starch <=> Maltose + Dextrin. Starch <=> Dextrin + Maltose (R02112, EC 3.2.1.1). Catalysed by maltose alpha-D-glucosyltransferase / alpha-amylase: FD63_02580.
* Maltodextrin <=> Maltose. Maltodextrin + H2O <=> Maltose (R11262, EC 3.2.1.1). Catalysed by maltose alpha-D-glucosyltransferase / alpha-amylase: FD63_02580.
* alpha,alpha-Trehalose <=> D-Glucose. alpha,alpha-Trehalose + H2O <=> 2 D-Glucose (R00010, EC 3.2.1.28). Catalysed by alpha,alpha-trehalase: treA (FD63_17355).
* L-Homoserine <=> O-Succinyl-L-homoserine. Succinyl-CoA + L-Homoserine <=> CoA + O-Succinyl-L-homoserine (R01777, EC 2.3.1.46). Catalysed by homoserine O-acetyltransferase/O-succinyltransferase: FD63_08900, FD63_13415.
* O-Succinyl-L-homoserine <=> Succinate + L-Cystathionine. O-Succinyl-L-homoserine + L-Cysteine <=> L-Cystathionine + Succinate (R03260, EC 2.5.1.48). Catalysed by cystathionine gamma-synthase: FD63_13410.
* Succinate <=> Succinyl-CoA. ATP + Succinate + CoA <=> ADP + Orthophosphate + Succinyl-CoA (R00405, EC 6.2.1.5). Catalysed by succinyl-CoA synthetase alpha subunit: FD63_14520; succinyl-CoA synthetase beta subunit: sucC (FD63_14525).
* Succinate <=> Fumarate. Quinone + Succinate <=> Hydroquinone + Fumarate (R02164, EC 1.3.5.1). Catalysed by succinate dehydrogenase flavoprotein subunit: FD63_09080; succinate dehydrogenase iron-sulfur subunit: FD63_09085; succinate dehydrogenase cytochrome b subunit: FD63_09070; succinate dehydrogenase membrane anchor subunit: FD63_09075.
* Succinate <=> Succinyl-CoA. Succinyl-CoA + Acetate <=> Acetyl-CoA + Succinate (R10343, EC 2.8.3.18). Catalysed by succinyl-CoA:acetate CoA-transferase: FD63_17565.
* L-Threonine <=> 2-Oxobutanoate. L-Threonine <=> 2-Oxobutanoate + Ammonia (R00996, EC 4.3.1.19). Catalysed by threonine dehydratase: FD63_01695, FD63_15335.
* beta-Citronellol <=> (R)-(+)-Citronellal. beta-Citronellol + NAD+ <=> (R)-(+)-Citronellal + NADH + H+ (R10125, EC 1.1.1.-). Catalysed by citronellol/citronellal dehydrogenase: FD63_15235.
* Penicillin <=> 6-Aminopenicillanate. Penicillin + H2O <=> Carboxylate + 6-Aminopenicillanate (R02170, EC 3.5.1.11). Catalysed by penicillin G amidase: FD63_00225, FD63_12175.
* Penicillin <=> Penicilloic acid. Penicillin + H2O <=> Penicilloic acid (R06363, EC 3.5.2.6). Catalysed by beta-lactamase class A: FD63_03625.
* Fe-coproporphyrin III <=> Coproporphyrin III. Fe-coproporphyrin III + 2 H+ <=> Coproporphyrin III + Fe2+ (R11329, EC 4.99.1.9). Catalysed by protoporphyrin/coproporphyrin ferrochelatase: FD63_19490.
* Aminofructose 6-phosphate <=> Iminoerythrose 4-phosphate. Aminofructose 6-phosphate + D-Ribose 5-phosphate <=> Iminoerythrose 4-phosphate + Sedoheptulose 7-phosphate (R06590, EC 2.2.1.1). Catalysed by transketolase: FD63_15020.
* AMP <=> ADP. ATP + AMP <=> 2 ADP (R00127, EC 2.7.4.3). Catalysed by adenylate kinase: FD63_15260.
* IMP <=> 1-(5'-Phosphoribosyl)-5-formamido-4-imidazolecarboxamide. IMP + H2O <=> 1-(5'-Phosphoribosyl)-5-formamido-4-imidazolecarboxamide (R01127, EC 3.5.4.10). Catalysed by phosphoribosylaminoimidazolecarboxamide formyltransferase / IMP cyclohydrolase: purH (FD63_17745).
* IMP <=> Xanthosine 5'-phosphate. IMP + NAD+ + H2O <=> Xanthosine 5'-phosphate + NADH + H+ (R01130, EC 1.1.1.205). Catalysed by IMP dehydrogenase: FD63_09520.
* Xanthosine 5'-phosphate <=> Xanthine. Xanthosine 5'-phosphate + Diphosphate <=> Xanthine + 5-Phospho-alpha-D-ribose 1-diphosphate (R02142, EC 2.4.2.8). Catalysed by hypoxanthine phosphoribosyltransferase: FD63_05885.
* Xanthosine 5'-phosphate <=> Xanthosine. Xanthosine 5'-phosphate + H2O <=> Xanthosine + Orthophosphate (R02719, EC 3.1.3.5). Catalysed by 5'-nucleotidase: FD63_11565, FD63_13720; 5'/3'-nucleotidase: FD63_10975.
* L-Asparagine <=> L-Aspartate. L-Asparagine + H2O <=> L-Aspartate + Ammonia (R00485, EC 3.5.1.1). Catalysed by L-asparaginase: FD63_14130.
* Sulfate <=> Adenylyl sulfate. ATP + Sulfate <=> Diphosphate + Adenylyl sulfate (R00529, EC 2.7.7.4). Catalysed by bifunctional enzyme CysN/CysC: FD63_14740; sulfate adenylyltransferase subunit 2: FD63_14745.
* L-Asparagine <=> L-Aspartate. ATP + L-Aspartate + L-Glutamine + H2O <=> AMP + Diphosphate + L-Asparagine + L-Glutamate (R00578, EC 6.3.5.4). Catalysed by asparagine synthase (glutamine-hydrolysing): asnB (FD63_12185).
* N-Acetylornithine <=> L-Ornithine. N-Acetylornithine + H2O <=> Acetate + L-Ornithine (R00669, EC 3.5.1.16). Catalysed by acetylornithine deacetylase: FD63_07490.
* Ethanol <=> Acetaldehyde. Ethanol + NADP+ <=> Acetaldehyde + NADPH + H+ (R00746, EC 1.1.1.2). Catalysed by alcohol dehydrogenase (NADP+): FD63_01940.
* Ethanol <=> Acetaldehyde. Ethanol + NAD+ <=> Acetaldehyde + NADH + H+ (R00754, EC 1.1.1.1). Catalysed by alcohol dehydrogenase: FD63_12545; S-(hydroxymethyl)glutathione dehydrogenase / alcohol dehydrogenase: FD63_15640; alcohol dehydrogenase, propanol-preferring: FD63_12545, FD63_00130.
* 5-Phosphoribosylamine <=> 5-Phospho-alpha-D-ribose 1-diphosphate. 5-Phosphoribosylamine + Diphosphate + L-Glutamate <=> L-Glutamine + 5-Phospho-alpha-D-ribose 1-diphosphate + H2O (R01072, EC 2.4.2.14). Catalysed by amidophosphoribosyltransferase: FD63_04150.
* L-Leucine <=> 4-Methyl-2-oxopentanoate. L-Leucine + H2O + NAD+ <=> 4-Methyl-2-oxopentanoate + Ammonia + NADH + H+ (R01088, EC 1.4.1.9). Catalysed by leucine dehydrogenase: FD63_05975.
* L-Leucine <=> 4-Methyl-2-oxopentanoate. L-Leucine + 2-Oxoglutarate <=> 4-Methyl-2-oxopentanoate + L-Glutamate (R01090, EC 2.6.1.42). Catalysed by branched-chain amino acid aminotransferase: FD63_14150.
* Butanoyl-CoA <=> Crotonoyl-CoA. Butanoyl-CoA + NAD+ <=> Crotonoyl-CoA + NADH + H+ (R01171, EC 1.3.1.44). Catalysed by enoyl-[acyl-carrier protein] reductase / trans-2-enoyl-CoA reductase (NAD+): FD63_00180.
* alpha-D-Glucose <=> beta-D-Glucose (R01602, EC 5.1.3.3). Catalysed by aldose 1-epimerase: FD63_05700.
* beta-D-Glucose <=> beta-D-Glucose 6-phosphate. ATP + beta-D-Glucose <=> ADP + beta-D-Glucose 6-phosphate (R01600, EC 2.7.1.2). Catalysed by glucokinase: FD63_09050, FD63_13650.
* Apo-[acyl-carrier protein] <=> Acyl-carrier protein. CoA + Apo-[acyl-carrier protein] <=> Adenosine 3',5'-bisphosphate + Acyl-carrier protein (R01625, EC 2.7.8.7). Catalysed by enterobactin synthetase component D / holo-[acyl-carrier protein] synthase: FD63_11445.
* alpha-D-Glucose <=> alpha-D-Glucose 6-phosphate. ATP + alpha-D-Glucose <=> ADP + alpha-D-Glucose 6-phosphate (R01786, EC 2.7.1.2). Catalysed by glucokinase: FD63_09050, FD63_13650.
* (S)-3-Hydroxybutanoyl-CoA <=> Acetoacetyl-CoA. (S)-3-Hydroxybutanoyl-CoA + NAD+ <=> Acetoacetyl-CoA + NADH + H+ (R01975, EC 1.1.1.35). Catalysed by 3-hydroxyacyl-CoA dehydrogenase / enoyl-CoA hydratase / 3-hydroxybutyryl-CoA epimerase: FD63_05805.
* N-Acetylornithine <=> N-Acetyl-L-glutamate 5-semialdehyde. N-Acetylornithine + 2-Oxoglutarate <=> N-Acetyl-L-glutamate 5-semialdehyde + L-Glutamate (R02283, EC 2.6.1.11). Catalysed by acetylornithine/N-succinyldiaminopimelate aminotransferase: FD63_15220.
* Prunasin <=> Mandelonitrile. Prunasin + H2O <=> Mandelonitrile + D-Glucose (R02558, EC 3.2.1.21). Catalysed by beta-glucosidase: FD63_02115, FD63_07645, FD63_08265, FD63_13680.
* Long-chain acyl-CoA <=> Long-chain alcohol. Long-chain acyl-CoA + 2 NADPH + 2 H+ <=> Long-chain alcohol + 2 NADP+ + CoA (R10104, EC 1.2.1.84). Catalysed by alcohol-forming fatty acyl-CoA reductase: FD63_11330.
* Long-chain alcohol <=> Wax ester. Long-chain acyl-CoA + Long-chain alcohol <=> CoA + Wax ester (R13459, EC 2.3.1.75). Catalysed by wax synthase / diacylglycerol O-acyltransferase: FD63_08435.
* Prunasin <=> Amygdalin. Prunasin + D-Glucose <=> Amygdalin + H2O (R02985, EC 3.2.1.21). Catalysed by beta-glucosidase: FD63_02115, FD63_07645, FD63_08265, FD63_13680.
* (S)-3-Hydroxybutanoyl-CoA <=> Crotonoyl-CoA. (S)-3-Hydroxybutanoyl-CoA <=> Crotonoyl-CoA + H2O (R03026, EC 4.2.1.150, 4.2.1.17). Catalysed by short-chain-enoyl-CoA hydratase: FD63_11995; 3-hydroxyacyl-CoA dehydrogenase / enoyl-CoA hydratase / 3-hydroxybutyryl-CoA epimerase: FD63_05805.
* Links (S)-2-Methylbutanoyl-CoA and CoA. (S)-2-Methylbutanoyl-CoA + Enzyme N6-(dihydrolipoyl)lysine <=> CoA + [Dihydrolipoyllysine-residue (2-methylpropanoyl)transferase] S-(2-methylbutanoyl)dihydrolipoyllysine (R03174, EC 2.3.1.168). Catalysed by 2-oxoisovalerate dehydrogenase E2 component (dihydrolipoyl transacylase): FD63_18085.
* 5-Phosphoribosylamine <=> 5'-Phosphoribosylglycinamide. ATP + 5-Phosphoribosylamine + Glycine <=> ADP + Orthophosphate + 5'-Phosphoribosylglycinamide (R04144, EC 6.3.4.13). Catalysed by phosphoribosylamine---glycine ligase: FD63_17750.
* 5'-Phosphoribosylglycinamide <=> 5'-Phosphoribosyl-N-formylglycinamide. 10-Formyltetrahydrofolate + 5'-Phosphoribosylglycinamide <=> Tetrahydrofolate + 5'-Phosphoribosyl-N-formylglycinamide (R04325, EC 2.1.2.2). Catalysed by phosphoribosylglycinamide formyltransferase 1: FD63_13090.
* 5'-Phosphoribosyl-N-formylglycinamide <=> 2-(Formamido)-N1-(5'-phosphoribosyl)acetamidine. ATP + 5'-Phosphoribosyl-N-formylglycinamide + L-Glutamine + H2O <=> ADP + Orthophosphate + 2-(Formamido)-N1-(5'-phosphoribosyl)acetamidine + L-Glutamate (R04463, EC 6.3.5.3). Catalysed by phosphoribosylformylglycinamidine synthase: FD63_16375.
* 2-(Formamido)-N1-(5'-phosphoribosyl)acetamidine <=> Aminoimidazole ribotide. ATP + 2-(Formamido)-N1-(5'-phosphoribosyl)acetamidine <=> ADP + Orthophosphate + Aminoimidazole ribotide (R04208, EC 6.3.3.1). Catalysed by phosphoribosylformylglycinamidine cyclo-ligase: FD63_13075.
* Aminoimidazole ribotide <=> 5-Carboxyamino-1-(5-phospho-D-ribosyl)imidazole. ATP + Aminoimidazole ribotide + HCO3- <=> ADP + Orthophosphate + 5-Carboxyamino-1-(5-phospho-D-ribosyl)imidazole (R07404, EC 6.3.4.18). Catalysed by 5-(carboxyamino)imidazole ribonucleotide synthase: FD63_11665.
* 5-Carboxyamino-1-(5-phospho-D-ribosyl)imidazole <=> 1-(5-Phospho-D-ribosyl)-5-amino-4-imidazolecarboxylate (R07405, EC 5.4.99.18). Catalysed by 5-(carboxyamino)imidazole ribonucleotide mutase: FD63_11670.
* 1-(5-Phospho-D-ribosyl)-5-amino-4-imidazolecarboxylate <=> 1-(5'-Phosphoribosyl)-5-amino-4-(N-succinocarboxamide)-imidazole. ATP + 1-(5-Phospho-D-ribosyl)-5-amino-4-imidazolecarboxylate + L-Aspartate <=> ADP + Orthophosphate + 1-(5'-Phosphoribosyl)-5-amino-4-(N-succinocarboxamide)-imidazole (R04591, EC 6.3.2.6). Catalysed by phosphoribosylaminoimidazole-succinocarboxamide synthase: FD63_17970.
* 1-(5'-Phosphoribosyl)-5-amino-4-(N-succinocarboxamide)-imidazole <=> 1-(5'-Phosphoribosyl)-5-amino-4-imidazolecarboxamide. 1-(5'-Phosphoribosyl)-5-amino-4-(N-succinocarboxamide)-imidazole <=> Fumarate + 1-(5'-Phosphoribosyl)-5-amino-4-imidazolecarboxamide (R04559, EC 4.3.2.2). Catalysed by adenylosuccinate lyase: FD63_08625.
* 1-(5'-Phosphoribosyl)-5-amino-4-imidazolecarboxamide <=> 1-(5'-Phosphoribosyl)-5-formamido-4-imidazolecarboxamide. 10-Formyltetrahydrofolate + 1-(5'-Phosphoribosyl)-5-amino-4-imidazolecarboxamide <=> Tetrahydrofolate + 1-(5'-Phosphoribosyl)-5-formamido-4-imidazolecarboxamide (R04560, EC 2.1.2.3). Catalysed by phosphoribosylaminoimidazolecarboxamide formyltransferase / IMP cyclohydrolase: purH.
* 5'-Phosphoribosylglycinamide <=> 5'-Phosphoribosyl-N-formylglycinamide. Formate + ATP + 5'-Phosphoribosylglycinamide <=> ADP + Orthophosphate + 5'-Phosphoribosyl-N-formylglycinamide (R06974, EC 6.3.1.21). Catalysed by phosphoribosylglycinamide formyltransferase 2: FD63_05320.
* (2S,3S)-3-Hydroxy-2-methylbutanoyl-CoA <=> 2-Methylacetoacetyl-CoA. (2S,3S)-3-Hydroxy-2-methylbutanoyl-CoA + NAD+ <=> 2-Methylacetoacetyl-CoA + NADH + H+ (R04203, EC 1.1.1.35). Catalysed by 3-hydroxyacyl-CoA dehydrogenase / enoyl-CoA hydratase / 3-hydroxybutyryl-CoA epimerase: FD63_05805.
* (2S,3S)-3-Hydroxy-2-methylbutanoyl-CoA <=> 2-Methylbut-2-enoyl-CoA. (2S,3S)-3-Hydroxy-2-methylbutanoyl-CoA <=> 2-Methylbut-2-enoyl-CoA + H2O (R04204, EC 4.2.1.17). Catalysed by 3-hydroxyacyl-CoA dehydrogenase / enoyl-CoA hydratase / 3-hydroxybutyryl-CoA epimerase: FD63_05805.
* 2-Octaprenyl-6-methoxy-1,4-benzoquinone <=> 2-Octaprenyl-3-methyl-6-methoxy-1,4-benzoquinone. 2-Octaprenyl-6-methoxy-1,4-benzoquinone + S-Adenosyl-L-methionine <=> 2-Octaprenyl-3-methyl-6-methoxy-1,4-benzoquinone + S-Adenosyl-L-homocysteine (R04990). Catalysed by demethylmenaquinone methyltransferase / 2-methoxy-6-polyprenyl-1,4-benzoquinol methylase: FD63_03050.
* 2-Octaprenyl-3-methyl-5-hydroxy-6-methoxy-1,4-benzoquinone <=> Ubiquinone-8. 2-Octaprenyl-3-methyl-5-hydroxy-6-methoxy-1,4-benzoquinone + S-Adenosyl-L-methionine <=> Ubiquinone-8 + S-Adenosyl-L-homocysteine (R05614, EC 2.1.1.64). Catalysed by 2-polyprenyl-6-hydroxyphenyl methylase / 3-demethylubiquinone-9 3-methyltransferase: FD63_07360.
* 3,5-Dihydroxy-phenylglycine <=> 3,5-Dihydroxyphenylglyoxylate. 3,5-Dihydroxy-phenylglycine + 2-Oxoglutarate <=> 3,5-Dihydroxyphenylglyoxylate + L-Glutamate (R06634, EC 2.6.1.103). Catalysed by (S)-3,5-dihydroxyphenylglycine transaminase: FD63_09735, FD63_09805.
* UDP-glucose <=> D-Glucose 1-phosphate. UTP + D-Glucose 1-phosphate <=> Diphosphate + UDP-glucose (R00289, EC 2.7.7.9). Catalysed by UTP--glucose-1-phosphate uridylyltransferase: FD63_09430.
* D-Fructose <=> D-Fructose 6-phosphate. ATP + D-Fructose <=> ADP + D-Fructose 6-phosphate (R00760, EC 2.7.1.4). Catalysed by fructokinase: FD63_18130.
* Sucrose <=> D-Fructose. Sucrose + H2O <=> D-Fructose + D-Glucose (R00801, EC 3.2.1.20). Catalysed by alpha-glucosidase: FD63_05670.
* UDP-glucose <=> alpha,alpha'-Trehalose 6-phosphate. UDP-glucose + alpha-D-Glucose 6-phosphate <=> UDP + alpha,alpha'-Trehalose 6-phosphate (R02737, EC 2.4.1.15). Catalysed by trehalose 6-phosphate synthase: FD63_14420, FD63_19210.
* alpha,alpha'-Trehalose 6-phosphate <=> alpha,alpha-Trehalose. alpha,alpha'-Trehalose 6-phosphate + H2O <=> alpha,alpha-Trehalose + Orthophosphate (R02778, EC 3.1.3.12). Catalysed by trehalose 6-phosphate phosphatase: FD63_14410.
* (S)-3-Methyl-2-oxopentanoic acid + Enzyme N6-(lipoyl)lysine <=> [Dihydrolipoyllysine-residue (2-methylpropanoyl)transferase] S-(2-methylbutanoyl)dihydrolipoyllysine + CO2 (R04225, EC 1.2.4.4). Catalysed by 2-oxoisovalerate dehydrogenase E1 component subunit alpha: FD63_18070; 2-oxoisovalerate dehydrogenase E1 component subunit beta: FD63_18075.
* Enzyme N6-(dihydrolipoyl)lysine + NAD+ <=> Enzyme N6-(lipoyl)lysine + NADH + H+ (R07618, EC 1.8.1.4). Catalysed by dihydrolipoyl dehydrogenase: FD63_08590, FD63_16940.

Other genes on the map:
* FD63_09375: acyltransferase [K12251; EC 3.5.1.53]
* FD63_14325: iron transporter [K28704; EC 6.3.2.-]

This pathway is Biosynthesis of secondary metabolites - Xanthomonas translucens pv. undulosa.
KEGG pathway xtn01110

Modules complete in this genome:
* Valine/isoleucine biosynthesis, pyruvate => valine / 2-oxobutanoate => isoleucine (M00019)
* Shikimate pathway, phosphoenolpyruvate + erythrose-4P => chorismate (M00022)
* Tryptophan biosynthesis, chorismate => tryptophan (M00023)
* Phenylalanine biosynthesis, chorismate => phenylpyruvate => phenylalanine (M00024)
* C10-C20 isoprenoid biosynthesis, bacteria (M00364)
* Histidine biosynthesis, PRPP => histidine (M00026)
* Glyoxylate cycle (M00012)
* Pantothenate biosynthesis, valine/L-aspartate => pantothenate (M00119)
* Threonine biosynthesis, aspartate => homoserine => threonine (M00018)
* Heme biosynthesis, plants and bacteria, glutamate => heme (M00121)
* C5 isoprenoid biosynthesis, non-mevalonate pathway (M00096)
* Leucine biosynthesis, 2-oxoisovalerate => 2-oxoisocaproate (M00432)
* Siroheme biosynthesis, glutamyl-tRNA => siroheme (M00846)
* dTDP-L-Rha biosynthesis, Glc-1P => dTDP-L-Rha (M00793)
